Pantothenate and CoA biosynthesis in Eubacterium sp. CAG:115
Subsystem of 1262878.0 (lanl/friendlyNets), a genome-scale metabolic model of Eubacterium sp. CAG:115. It holds 8 reactions and 5 genes.
The model file names no subsystems; reactions are grouped by the subsystem or pathway that their identifiers have in BiGG, VMH, KEGG or MetaCyc, so a group may be only a fragment of its pathway.

1. ATP:pantothenate 4'-phosphotransferase (rxn12510_c0), EC 2.7.1.33
   PAN + ATP => 4-phosphopantothenate + ADP + H+  (cytosol)
   Genes: CCY73157.1

2. ATP:pantothenate 4'-phosphotransferase (rxn03047_c0), EC 2.7.1.33
   N-Pantothenoylcysteine + ATP => (R)-4'-Phosphopantothenoyl-L-cysteine + ADP + H+  (cytosol)
   Genes: CCY73157.1

3. ATP:pantothenate 4'-phosphotransferase (rxn02128_c0), EC 2.7.1.33, 2.7.1.34
   Pantetheine + ATP => ADP + H+ + Phosphopantetheine  (cytosol)
   Genes: CCY73157.1

4. ATP:pantetheine-4'-phosphate adenylyltransferase (rxn02175_c0), EC 2.7.7.3
   Phosphopantetheine + ATP => PPi + Dephospho-CoA  (cytosol)
   Genes: CCY74384.1

5. ATP:dephospho-CoA 3'-phosphotransferase (rxn00100_c0), EC 2.7.1.24
   Dephospho-CoA + ATP => ADP + CoA + H+  (cytosol)
   Genes: CCY74837.1

6. 2,3-Dihydroxy-3-methylbutanoate:NADP+ oxidoreductase (isomerizing) (rxn02186_c0), EC 1.1.1.86
   ALCTT + NADPH + H+ <=> NADP + 2,3-Dihydroxy-isovalerate  (cytosol)
   Genes: CCY75018.1

7. 2,3-Dihydroxy-3-methylbutanoate hydro-lyase (rxn00898_c0), EC 4.2.1.9
   2,3-Dihydroxy-isovalerate => 3-Methyl-2-oxobutanoate + H2O  (cytosol)
   Genes: CCY73096.1

8. CoA:apo-[acyl-carrier-protein] pantetheinephosphotransferase (rxn06023_c0), EC 2.7.8.-, 2.7.8.7
   CoA + apo-ACP => Adenosine 3-5-bisphosphate + ACP  (cytosol)